One subsystem of NdisplodereJUm2807 (maureencarey/paradigm), a genome-scale metabolic model of an organism or community that the file does not name: 3 reactions.
The model file names no subsystems; reactions are grouped by the subsystem or pathway that their identifiers have in BiGG, VMH, KEGG or MetaCyc, so a group may be only a fragment of its pathway.

reaction | equation | compartment | EC | gene rule | PMID
Fumarase | Fumarate + H2O -> L-Malate | cytoplasm | 4.2.1.2 | - | -
Malate dehydrogenase | L-Malate + NAD+ <-> H+ + NADH + Oxaloacetate | cytoplasm | 1.1.1.299, 1.1.1.37 | - | -
Citrate synthase | Acetyl-CoA + H2O + Oxaloacetate -> Citrate + CoA + H+ | cytoplasm | 2.3.3.16, 2.3.3.1, 2.3.3.3 | - | -

Subsystem: Citric Acid Cycle